Fructose and mannose metabolism in Prochlorococcus marinus (strain AS9601)
Subsystem of Path2Models BMID000000140632, a genome-scale metabolic model of Prochlorococcus marinus (strain AS9601). It holds 12 reactions and 11 genes.
The model assigns no subsystems; reactions are grouped by the KEGG pathway of their KEGG reaction, so a group may be only a fragment of its pathway. Arrows are two-way because the pipeline did not curate directions.

- D-fructofuranose 1,6-bisphosphate(4-) <-> D-glyceraldehyde 3-phosphate + glycerone phosphate in the intracellular. D-fructose-1,6-bisphosphate D-glyceraldehyde-3-phosphate-lyase (glycerone-phosphate-forming) (EC 4.1.2.13), encoded by A9601_08441 or A9601_08451.
- glycerone phosphate <-> D-glyceraldehyde 3-phosphate in the intracellular. D-glyceraldehyde-3-phosphate aldose-ketose-isomerase (EC 5.3.1.1), encoded by A9601_10411.
- D-glyceraldehyde + glycerone phosphate <-> D-fructofuranose 1-phosphate(2-) in the intracellular. D-Fructose 1-phosphate D-glyceraldehyde-3-phosphate-lyase (EC 4.1.2.13), encoded by A9601_08441 or A9601_08451.
- H2O + D-fructofuranose 1,6-bisphosphate(4-) <-> beta-D-fructofuranose 6-phosphate(2-) + phosphate in the intracellular. D-Fructose-1,6-bisphosphate 1-phosphohydrolase (EC 3.1.3.11), encoded by A9601_08291.
- H(+) + ADP + beta-D-fructofuranose 6-phosphate(2-) <-> beta-D-fructofuranose + ATP in the intracellular. ATP:D-fructose 6-phosphotransferase (EC 2.7.1.1, 2.7.1.4), encoded by A9601_18371.
- H(+) + D-fructofuranose 1,6-bisphosphate(4-) + ADP <-> ATP + beta-D-fructofuranose 6-phosphate(2-) in the intracellular. ATP:D-fructose-6-phosphate 1-phosphotransferase (EC 2.7.1.11), encoded by A9601_08291.
- H(+) + D-fructofuranose 1,6-bisphosphate(4-) + phosphate <-> diphosphate(3-) + beta-D-fructofuranose 6-phosphate(2-) in the intracellular. diphosphate:D-fructose-6-phosphate 1-phosphotransferase (EC 2.7.1.90), encoded by A9601_08291.
- H(+) + GTP + alpha-D-mannose 1-phosphate(2-) <-> diphosphate(3-) + GDP-alpha-D-mannose in the intracellular. GTP:alpha-D-mannose-1-phosphate guanylyltransferase (EC 2.7.7.13), encoded by A9601_01691 or A9601_13981 or A9601_14401.
- H2O + GDP-4-dehydro-6-deoxy-alpha-D-mannose(2-) <-> GDP-alpha-D-mannose in the intracellular. GDP-mannose 4,6-hydro-lyase (GDP-4-dehydro-6-deoxy-D-mannose-forming) (EC 4.2.1.47), encoded by A9601_13991.
- H(+) + GDP-alpha-D-mannose + phosphate <-> H(+) + GDP(2-) + alpha-D-mannose 1-phosphate(2-) in the intracellular. GDP:D-mannose-1-phosphate guanylyltransferase (EC 2.7.7.22), encoded by A9601_01691 or A9601_13981 or A9601_14401.
- H(+) + GDP-4-dehydro-6-deoxy-alpha-D-mannose(2-) + NADPH <-> GDP-beta-L-fucose(2-) + NADP(+) in the intracellular. GDP-L-fucose:NADP+ 4-oxidoreductase (3,5-epimerizing) (EC 1.1.1.271), encoded by A9601_14001.
- 2-(alpha-D-mannosyl)-D-glycerate + phosphate <-> 2-(alpha-D-mannosyl)-3-phosphonatoglycerate(3-) + H2O in the intracellular. alpha-D-mannosyl-3-phosphoglycerate phosphohydrolase (EC 3.1.3.70), encoded by A9601_08981.